Pathway: Ether lipid metabolism - Enterobacter sp. YSU
KEGG pathway enty00565
Organism: Enterobacter sp. YSU (Prokaryotes > Bacteria > Enterobacteria > Enterobacter)
The steps and any description are KEGG's general ones. This genome's genes are matched to them by orthology.
Only part of this genome's gene assignments is listed here.
Class: Metabolism > Lipid metabolism

Reactions:
O-1-Alk-1-enyl-2-acyl-sn-glycero-3-phosphoethanolamine => 1-(1-Alkenyl)-sn-glycero-3-phosphoethanolamine. O-1-Alk-1-enyl-2-acyl-sn-glycero-3-phosphoethanolamine + H2O <=> 1-(1-Alkenyl)-sn-glycero-3-phosphoethanolamine + Carboxylate (R07379, EC 3.1.1.4). Catalysed by phospholipase A1/A2: pldA (H2Z33_06780).
1-Radyl-2-acyl-sn-glycero-3-phosphocholine => 1-Organyl-2-lyso-sn-glycero-3-phosphocholine. 1-Radyl-2-acyl-sn-glycero-3-phosphocholine + H2O <=> 1-Organyl-2-lyso-sn-glycero-3-phosphocholine + Carboxylate (R07387, EC 3.1.1.4). Catalysed by phospholipase A1/A2: pldA.
